# Metabolic pathways - Comamonas squillarum (part 4 of 5)
KEGG pathway csqu01100
Organism: Comamonas squillarum (Prokaryotes > Bacteria > Betaproteobacteria > Comamonas)
Projected from a reference pathway through KEGG orthologs, so not all of it need apply to this organism.
Only part of this genome's gene assignments is listed here.

Further reactions
Thiamin monophosphate <=> Thiamin diphosphate. ATP + Thiamin monophosphate <=> ADP + Thiamin diphosphate (R00617, EC 2.7.4.16). Catalysed by thiamine-monophosphate kinase: thiL (N4T19_13645).
Demethylmenaquinol <=> Menaquinol. Demethylmenaquinol + S-Adenosyl-L-methionine <=> Menaquinol + S-Adenosyl-L-homocysteine (R09736, EC 2.1.1.163). Catalysed by demethylmenaquinone methyltransferase / 2-methoxy-6-polyprenyl-1,4-benzoquinol methylase: ubiE (N4T19_11565).
4-Hydroxybenzoate + all-trans-Polyprenyl diphosphate <=> 4-Hydroxy-3-polyprenylbenzoate. all-trans-Polyprenyl diphosphate + 4-Hydroxybenzoate <=> 4-Hydroxy-3-polyprenylbenzoate + Diphosphate (R05000, EC 2.5.1.39). Catalysed by 4-hydroxybenzoate polyprenyltransferase: ubiA (N4T19_13470).
2-Polyprenyl-6-hydroxyphenol <=> 2-Polyprenyl-6-methoxyphenol. 2-Polyprenyl-6-hydroxyphenol + S-Adenosyl-L-methionine <=> 2-Polyprenyl-6-methoxyphenol + S-Adenosyl-L-homocysteine (R08769, EC 2.1.1.222). Catalysed by 2-polyprenyl-6-hydroxyphenyl methylase / 3-demethylubiquinone-9 3-methyltransferase: ubiG (N4T19_08170).
2-Methoxy-6-all-trans-polyprenyl-1,4-benzoquinol <=> 5-Methoxy-2-methyl-3-(all-trans-polyprenyl)benzene-1,4-diol. S-Adenosyl-L-methionine + 2-Methoxy-6-all-trans-polyprenyl-1,4-benzoquinol <=> S-Adenosyl-L-homocysteine + 5-Methoxy-2-methyl-3-(all-trans-polyprenyl)benzene-1,4-diol (R09737, EC 2.1.1.201). Catalysed by demethylmenaquinone methyltransferase / 2-methoxy-6-polyprenyl-1,4-benzoquinol methylase: ubiE.
3-Demethylubiquinol <=> Ubiquinol. S-Adenosyl-L-methionine + 3-Demethylubiquinol <=> S-Adenosyl-L-homocysteine + Ubiquinol (R12657, EC 2.1.1.64). Catalysed by 2-polyprenyl-6-hydroxyphenyl methylase / 3-demethylubiquinone-9 3-methyltransferase: ubiG.
3-Oxoadipyl-CoA <=> Succinyl-CoA. Succinyl-CoA + Acetyl-CoA <=> CoA + 3-Oxoadipyl-CoA (R00829, EC 2.3.1.16). Catalysed by acetyl-CoA acyltransferase: N4T19_01485.
3,4-Dihydroxy-L-phenylalanine <=> 4,5-seco-Dopa. 3,4-Dihydroxy-L-phenylalanine + Oxygen <=> 4,5-seco-Dopa (R08836, EC 1.13.11.-). Catalysed by 4,5-DOPA dioxygenase extradiol: ygiD (N4T19_11360).
Coproporphyrin III <=> Fe-coproporphyrin III. Fe-coproporphyrin III + 2 H+ <=> Coproporphyrin III + Fe2+ (R11329, EC 4.99.1.9). Catalysed by protoporphyrin/coproporphyrin ferrochelatase: hemH.
L-Tryptophan <=> L-Formylkynurenine. L-Tryptophan + Oxygen <=> L-Formylkynurenine (R00678, EC 1.13.11.11). Catalysed by tryptophan 2,3-dioxygenase: kynA (N4T19_22515).
L-Formylkynurenine <=> L-Kynurenine. L-Formylkynurenine + H2O <=> Formate + L-Kynurenine (R01959, EC 3.5.1.9). Catalysed by arylformamidase: kynB (N4T19_22565).
3-Hydroxy-L-kynurenine <=> 3-Hydroxyanthranilate. 3-Hydroxy-L-kynurenine + H2O <=> 3-Hydroxyanthranilate + L-Alanine (R02668, EC 3.7.1.3). Catalysed by kynureninase: kynU (N4T19_22560).
Quinolinate <=> Nicotinate D-ribonucleotide. Nicotinate D-ribonucleotide + Diphosphate + CO2 <=> Quinolinate + 5-Phospho-alpha-D-ribose 1-diphosphate (R03348, EC 2.4.2.19). Catalysed by nicotinate-nucleotide pyrophosphorylase (carboxylating): nadC (N4T19_20900).
Oxaloacetate <=> L-Aspartate. L-Aspartate + 2-Oxoglutarate <=> Oxaloacetate + L-Glutamate (R00355, EC 2.6.1.1). Catalysed by aspartate aminotransferase: N4T19_13955.
Pyruvate <=> L-Alanine. L-Alanine + 2-Oxoglutarate <=> Pyruvate + L-Glutamate (R00258, EC 2.6.1.2). Catalysed by alanine-synthesizing transaminase: N4T19_21900.
N-Acetyl-L-citrulline <=> L-Citrulline. N-Acetyl-L-citrulline + H2O <=> Acetate + L-Citrulline (R09107, EC 3.5.1.16). Catalysed by acetylornithine deacetylase: argE.
Anthraniloyl-CoA <=> 2-Methylquinolin-4-ol. Anthraniloyl-CoA + 2 Malonyl-CoA <=> 2-Methylquinolin-4-ol + 3 CO2 + 3 CoA (R12049, EC 2.3.1.-). Catalysed by acyl carrier protein: acpP (N4T19_10720).
Indoleglycerol phosphate <=> Indole. Indoleglycerol phosphate <=> Indole + D-Glyceraldehyde 3-phosphate (R02340, EC 4.2.1.20). Catalysed by tryptophan synthase alpha chain: trpA.
Pantetheine 4'-phosphate <=> Dephospho-CoA. ATP + Pantetheine 4'-phosphate <=> Diphosphate + Dephospho-CoA (R03035, EC 2.7.7.3). Catalysed by pantetheine-phosphate adenylyltransferase: coaD (N4T19_21380).
7-Carboxy-7-carbaguanine <=> 7-Cyano-7-carbaguanine. 2 ATP + Ammonia + 7-Carboxy-7-carbaguanine <=> 2 AMP + 2 Diphosphate + 7-Cyano-7-carbaguanine (R09978, EC 6.3.4.20). Catalysed by 7-cyano-7-deazaguanine synthase: queC (N4T19_06000).
7-Cyano-7-carbaguanine <=> 7-Aminomethyl-7-carbaguanine. 7-Aminomethyl-7-carbaguanine + 2 NADP+ <=> 7-Cyano-7-carbaguanine + 2 NADPH + 2 H+ (R07605, EC 1.7.1.13). Catalysed by 7-cyano-7-deazaguanine reductase: queF (N4T19_10800).
Acetate <=> Acetyl-CoA. ATP + Acetate + CoA <=> AMP + Diphosphate + Acetyl-CoA (R00235, EC 6.2.1.1). Catalysed by acetyl-CoA synthetase: acs (N4T19_22630).
D-Glucose 1-phosphate <=> UDP-glucose. UTP + D-Glucose 1-phosphate <=> Diphosphate + UDP-glucose (R00289, EC 2.7.7.9). Catalysed by UTP--glucose-1-phosphate uridylyltransferase: galU (N4T19_08555).
10-Formyltetrahydrofolate <=> 5,10-Methenyltetrahydrofolate. 5,10-Methenyltetrahydrofolate + H2O <=> 10-Formyltetrahydrofolate + H+ (R01655, EC 3.5.4.9). Catalysed by methylenetetrahydrofolate dehydrogenase (NADP+) / methenyltetrahydrofolate cyclohydrolase: folD (N4T19_04610).
5,10-Methenyltetrahydrofolate <=> 5,10-Methylenetetrahydrofolate. 5,10-Methylenetetrahydrofolate + NADP+ <=> 5,10-Methenyltetrahydrofolate + NADPH (R01220, EC 1.5.1.5). Catalysed by methylenetetrahydrofolate dehydrogenase (NADP+) / methenyltetrahydrofolate cyclohydrolase: folD.
5,10-Methylenetetrahydrofolate <=> 5-Methyltetrahydrofolate. 5-Methyltetrahydrofolate + NAD+ <=> 5,10-Methylenetetrahydrofolate + NADH + H+ (R07168, EC 1.5.1.54). Catalysed by methylenetetrahydrofolate reductase (NADH): metF (N4T19_19895).
IMP <=> Inosine. IMP + H2O <=> Inosine + Orthophosphate (R01126, EC 3.1.3.5). Catalysed by 5'-nucleotidase: N4T19_20370; 5'/3'-nucleotidase: surE.
AMP <=> Adenosine. AMP + H2O <=> Adenosine + Orthophosphate (R00183, EC 3.1.3.5). Catalysed by 5'-nucleotidase: N4T19_20370; 5'/3'-nucleotidase: surE.
Thiamin monophosphate <=> Thiamine. Thiamin monophosphate + H2O <=> Thiamine + Orthophosphate (R02135, EC 3.1.3.100). Catalysed by ribosome biogenesis GTPase / thiamine phosphate phosphatase: rsgA (N4T19_10985).
2-trans,6-trans-Farnesal <=> Farnesoic acid. 2-trans,6-trans-Farnesal + NAD+ + H2O <=> Farnesoic acid + NADH + H+ (R08146, EC 1.2.1.3). Catalysed by aldehyde dehydrogenase (NAD+): N4T19_05085.
N-Carbamoyl-L-aspartate <=> (S)-Dihydroorotate. (S)-Dihydroorotate + H2O <=> N-Carbamoyl-L-aspartate (R01993, EC 3.5.2.3). Catalysed by dihydroorotase: pyrC (N4T19_19605).
Orotate + 5-Phospho-alpha-D-ribose 1-diphosphate <=> Orotidine 5'-phosphate. Orotidine 5'-phosphate + Diphosphate <=> Orotate + 5-Phospho-alpha-D-ribose 1-diphosphate (R01870, EC 2.4.2.10). Catalysed by orotate phosphoribosyltransferase: pyrE (N4T19_15130).
Orotidine 5'-phosphate <=> UMP. Orotidine 5'-phosphate <=> UMP + CO2 (R00965, EC 4.1.1.23). Catalysed by orotidine-5'-phosphate decarboxylase: pyrF (N4T19_18160).
N-Formyl-L-glutamate <=> L-Glutamate. N-Formyl-L-glutamate + H2O <=> Formate + L-Glutamate (R00525, EC 3.5.1.68). Catalysed by N-formylglutamate deformylase: hutG (N4T19_16910).
Isocitrate <=> Glyoxylate. Isocitrate <=> Succinate + Glyoxylate (R00479, EC 4.1.3.1). Catalysed by isocitrate/methylisocitrate lyase: aceA.
Dethiobiotin <=> Biotin. Dethiobiotin + Sulfur donor + 2 S-Adenosyl-L-methionine + 2 e- + 2 H+ <=> Biotin + 2 L-Methionine + 2 5'-Deoxyadenosine (R01078, EC 2.8.1.6). Catalysed by biotin synthase: bioB (N4T19_04635).
5-Hydroxyisourate <=> 5-Hydroxy-2-oxo-4-ureido-2,5-dihydro-1H-imidazole-5-carboxylate. 5-Hydroxyisourate + H2O <=> 5-Hydroxy-2-oxo-4-ureido-2,5-dihydro-1H-imidazole-5-carboxylate (R06601, EC 3.5.2.17). Catalysed by 5-hydroxyisourate hydrolase: uraH (N4T19_09645).
5-Hydroxy-2-oxo-4-ureido-2,5-dihydro-1H-imidazole-5-carboxylate <=> (S)-Allantoin. 5-Hydroxy-2-oxo-4-ureido-2,5-dihydro-1H-imidazole-5-carboxylate <=> (S)-Allantoin + CO2 (R06604, EC 4.1.1.97). Catalysed by 2-oxo-4-hydroxy-4-carboxy-5-ureidoimidazoline decarboxylase: uraD (N4T19_19355).
(S)-Allantoin <=> Allantoate. (S)-Allantoin + H2O <=> Allantoate (R02425, EC 3.5.2.5). Catalysed by allantoinase: puuE (N4T19_09655).
L-Threonine <=> 2-Oxobutanoate. L-Threonine <=> 2-Oxobutanoate + Ammonia (R00996, EC 4.3.1.19). Catalysed by L-serine/L-threonine ammonia-lyase: N4T19_07390.
L-Arginine <=> L-Ornithine + Urea. L-Arginine + H2O <=> L-Ornithine + Urea (R00551, EC 3.5.3.1). Catalysed by arginase: rocF (N4T19_05545).
Sedoheptulose 7-phosphate <=> D-glycero-beta-D-manno-Heptose 7-phosphate (R05645, EC 5.3.1.28). Catalysed by D-sedoheptulose 7-phosphate isomerase: N4T19_14440.
D-glycero-beta-D-manno-Heptose 1,7-bisphosphate <=> D-glycero-beta-D-manno-Heptose 1-phosphate. D-glycero-beta-D-manno-Heptose 1,7-bisphosphate + H2O <=> D-glycero-beta-D-manno-Heptose 1-phosphate + Orthophosphate (R05647, EC 3.1.3.82). Catalysed by D-glycero-D-manno-heptose 1,7-bisphosphate phosphatase: N4T19_19490.
(R)-Pantoate + beta-Alanine <=> Pantothenate. ATP + (R)-Pantoate + beta-Alanine <=> AMP + Diphosphate + Pantothenate (R02473, EC 6.3.2.1). Catalysed by pantoate--beta-alanine ligase: panC (N4T19_14460).
3-Oxopropanoate <=> Acetyl-CoA. 3-Oxopropanoate + CoA + NAD+ <=> Acetyl-CoA + CO2 + NADH + H+ (R00705, EC 1.2.1.18, 1.2.1.27). Catalysed by malonate-semialdehyde dehydrogenase (acetylating) / methylmalonate-semialdehyde dehydrogenase: N4T19_05125, N4T19_16780.
3-Oxopropanoate <=> Acetyl-CoA. 3-Oxopropanoate + CoA + NADP+ <=> Acetyl-CoA + CO2 + NADPH + H+ (R00706, EC 1.2.1.18). Catalysed by malonate-semialdehyde dehydrogenase (acetylating) / methylmalonate-semialdehyde dehydrogenase: N4T19_05125, N4T19_16780.
O-Phospho-L-homoserine <=> L-Threonine. O-Phospho-L-homoserine + H2O <=> L-Threonine + Orthophosphate (R01466, EC 4.2.3.1). Catalysed by threonine synthase: thrC (N4T19_21915).
Dephospho-CoA <=> CoA. ATP + Dephospho-CoA <=> ADP + CoA (R00130, EC 2.7.1.24). Catalysed by dephospho-CoA kinase: coaE (N4T19_11710).
L-Serine <=> Pyruvate. L-Serine <=> Pyruvate + Ammonia (R00220, EC 4.3.1.17, 4.3.1.19). Catalysed by L-serine/L-threonine ammonia-lyase: N4T19_07390.
3-Aminopropanal <=> beta-Alanine. 3-Aminopropanal + NAD+ + H2O <=> beta-Alanine + NADH + H+ (R00904, EC 1.2.1.3). Catalysed by aldehyde dehydrogenase (NAD+): N4T19_05085.
N4-Acetylaminobutanal <=> 4-Acetamidobutanoate. N4-Acetylaminobutanal + NAD+ + H2O <=> 4-Acetamidobutanoate + NADH + H+ (R05050, EC 1.2.1.3). Catalysed by aldehyde dehydrogenase (NAD+): N4T19_05085.
Sulfate <=> Adenylyl sulfate. ATP + Sulfate <=> Diphosphate + Adenylyl sulfate (R00529, EC 2.7.7.4). Catalysed by sulfate adenylyltransferase subunit 2: cysD (N4T19_05175).
UDP-alpha-D-galactose <=> UDP-glucose. UDP-glucose <=> UDP-alpha-D-galactose (R00291, EC 5.1.3.2). Catalysed by UDP-glucose 4-epimerase: galE (N4T19_11855).
2,5-Dioxopentanoate <=> 2-Oxoglutarate. 2,5-Dioxopentanoate + NADP+ + H2O <=> 2-Oxoglutarate + NADPH + H+ (R00264, EC 1.2.1.3). Catalysed by aldehyde dehydrogenase (NAD+): N4T19_05085.
(S)-1-Pyrroline-5-carboxylate <=> L-Proline. L-Proline + NAD+ <=> (S)-1-Pyrroline-5-carboxylate + NADH + H+ (R01248, EC 1.5.1.2). Catalysed by pyrroline-5-carboxylate reductase: proC.
3-(Methylthio)propanoyl-CoA <=> 3-(Methylthio)acryloyl-CoA. 3-(Methylthio)propanoyl-CoA + Acceptor <=> 3-(Methylthio)acryloyl-CoA + Reduced acceptor (R11130, EC 1.3.99.41). Catalysed by 3-(methylsulfanyl)propanoyl-CoA dehydrogenase: N4T19_12940.
4-Aminobutanoate <=> Succinate semialdehyde. 4-Aminobutanoate + Pyruvate <=> Succinate semialdehyde + L-Alanine (R10178, EC 2.6.1.96). Catalysed by 4-aminobutyrate---pyruvate transaminase: N4T19_02415.
Prephenate <=> L-Arogenate. Oxaloacetate + L-Arogenate <=> L-Aspartate + Prephenate (R01731, EC 2.6.1.57). Catalysed by aromatic-amino-acid transaminase: N4T19_05445.
L-Arogenate <=> L-Phenylalanine. L-Arogenate <=> L-Phenylalanine + H2O + CO2 (R00691, EC 4.2.1.51). Catalysed by chorismate mutase / prephenate dehydratase: pheA.
UDP-N-acetyl-alpha-D-glucosamine <=> UDP-N-acetyl-D-mannosamine (R00420, EC 5.1.3.14). Catalysed by UDP-N-acetylglucosamine 2-epimerase (non-hydrolysing): wecB (N4T19_15970), wecB (N4T19_17010).
Ubiquinone + NADH + H+ => Ubiquinol + NAD+. Ubiquinone + NADH + H+ + 4 H+ <=> Ubiquinol + NAD+ + 4 H+ (R11945, EC 7.1.1.2). Catalysed by NADH-quinone oxidoreductase subunit B: N4T19_08950; NADH-quinone oxidoreductase subunit E: nuoE (N4T19_08935); NADH-quinone oxidoreductase subunit F: nuoF (N4T19_08930); NADH-quinone oxidoreductase subunit G: nuoG (N4T19_08925); NADH-quinone oxidoreductase subunit H: nuoH (N4T19_08920); NADH-quinone oxidoreductase subunit I: nuoI (N4T19_08915); NADH-quinone oxidoreductase subunit K: nuoK (N4T19_08905); NADH-quinone oxidoreductase subunit L: nuoL (N4T19_08900); NADH-quinone oxidoreductase subunit M: N4T19_08895; NADH-quinone oxidoreductase subunit N: nuoN (N4T19_08890).
2-Oxoadipate <=> Glutaryl-CoA. 2-Oxoadipate + CoA + NAD+ <=> Glutaryl-CoA + CO2 + NADH + H+ (R01933, EC 1.2.1.-). Catalysed by dihydrolipoyl dehydrogenase: lpdA; 2-oxoglutarate dehydrogenase E2 component (dihydrolipoamide succinyltransferase): odhB.
Malonyl-[acyl-carrier protein] + Hexadecanoyl-[acp] <=> 3-Oxostearoyl-[acp]. Hexadecanoyl-[acp] + Malonyl-[acyl-carrier protein] <=> 3-Oxostearoyl-[acp] + Acyl-carrier protein + CO2 (R07762, EC 2.3.1.41). Catalysed by 3-oxoacyl-[acyl-carrier-protein] synthase I: fabB.
(3R)-3-Hydroxyoctadecanoyl-[acyl-carrier protein] <=> (2E)-Octadecenoyl-[acp]. (3R)-3-Hydroxyoctadecanoyl-[acyl-carrier protein] <=> (2E)-Octadecenoyl-[acp] + H2O (R07764, EC 2.3.1.-, 4.2.1.-). Catalysed by 3-hydroxyacyl-[acyl-carrier-protein] dehydratase: fabZ.
(2E)-Octadecenoyl-[acp] <=> Octadecanoyl-[acyl-carrier protein]. (2E)-Octadecenoyl-[acp] + NADH + H+ <=> Octadecanoyl-[acyl-carrier protein] + NAD+ (R07765, EC 1.3.1.9). Catalysed by enoyl-[acyl-carrier protein] reductase I: fabI.
Retinol <=> Retinal. Retinol + NAD+ <=> Retinal + NADH + H+ (R02124, EC 1.1.1.1). Catalysed by S-(hydroxymethyl)glutathione dehydrogenase / alcohol dehydrogenase: N4T19_11995.
CoA <=> Acyl-carrier protein. CoA + Apo-[acyl-carrier protein] <=> Adenosine 3',5'-bisphosphate + Acyl-carrier protein (R01625, EC 2.7.8.7). Catalysed by holo-[acyl-carrier protein] synthase: acpS (N4T19_21720).
Poly-beta-hydroxybutyrate <=> (R)-3-((R)-3-Hydroxybutanoyloxy)butanoate. Poly-beta-hydroxybutyrate + H2O <=> Poly[(R)-3-hydroxybutanoate]x + (R)-3-((R)-3-Hydroxybutanoyloxy)butanoate (R05118, EC 3.1.1.75). Catalysed by poly(3-hydroxybutyrate) depolymerase: phaZ (N4T19_03845).
3-Oxopropanoate <=> beta-Alanine. L-Alanine + 3-Oxopropanoate <=> Pyruvate + beta-Alanine (R00907, EC 2.6.1.18). Catalysed by beta-alanine--pyruvate transaminase: N4T19_16775.
Propanoyl-CoA <=> 2-Methylacetoacetyl-CoA. Propanoyl-CoA + Acetyl-CoA <=> CoA + 2-Methylacetoacetyl-CoA (R00927, EC 2.3.1.16). Catalysed by acetyl-CoA acyltransferase: N4T19_01485.
2,5-Dichloro-4-oxohex-2-enedioate <=> 2,5-Dichloro-carboxymethylenebut-2-en-4-olide. 2,5-Dichloro-carboxymethylenebut-2-en-4-olide + H2O <=> 2,5-Dichloro-4-oxohex-2-enedioate (R06835, EC 3.1.1.45). Catalysed by carboxymethylenebutenolidase: N4T19_14915.
L-Glutamate <=> L-Glutamine. L-Glutamine + H2O <=> L-Glutamate + Ammonia (R00256, EC 6.3.5.5). Catalysed by carbamoyl-phosphate synthase large subunit: carB; carbamoyl-phosphate synthase small subunit: carA.
L-Glutamate <=> D-Glutamate (R00260, EC 5.1.1.3). Catalysed by glutamate racemase: murI (N4T19_22380).
L-Glutamate <=> (S)-1-Pyrroline-5-carboxylate. (S)-1-Pyrroline-5-carboxylate + NAD+ + 2 H2O <=> L-Glutamate + NADH + H+ (R00707, EC 1.2.1.88). Catalysed by RHH-type transcriptional regulator, proline utilization regulon repressor / proline dehydrogenase / delta 1-pyrroline-5-carboxylate dehydrogenase: putA.
Glyoxylate <=> 2-Hydroxy-3-oxopropanoate. 2 Glyoxylate <=> 2-Hydroxy-3-oxopropanoate + CO2 (R00013, EC 4.1.1.47). Catalysed by tartronate-semialdehyde synthase: gcl (N4T19_20415).
(4R)-4-Hydroxy-2-oxoglutarate <=> L-erythro-4-Hydroxyglutamate. L-erythro-4-Hydroxyglutamate + 2-Oxoglutarate <=> (4R)-4-Hydroxy-2-oxoglutarate + L-Glutamate (R05052, EC 2.6.1.1). Catalysed by aspartate aminotransferase: N4T19_13955.
L-erythro-4-Hydroxyglutamate <=> L-1-Pyrroline-3-hydroxy-5-carboxylate. L-1-Pyrroline-3-hydroxy-5-carboxylate + NAD+ + 2 H2O <=> L-erythro-4-Hydroxyglutamate + NADH + H+ (R04444, EC 1.2.1.88). Catalysed by RHH-type transcriptional regulator, proline utilization regulon repressor / proline dehydrogenase / delta 1-pyrroline-5-carboxylate dehydrogenase: putA.
L-erythro-4-Hydroxyglutamate <=> L-1-Pyrroline-3-hydroxy-5-carboxylate. L-1-Pyrroline-3-hydroxy-5-carboxylate + NADP+ + 2 H2O <=> L-erythro-4-Hydroxyglutamate + NADPH + H+ (R04445, EC 1.2.1.88). Catalysed by RHH-type transcriptional regulator, proline utilization regulon repressor / proline dehydrogenase / delta 1-pyrroline-5-carboxylate dehydrogenase: putA.
L-erythro-4-Hydroxyglutamate <=> L-4-Hydroxyglutamate semialdehyde. L-erythro-4-Hydroxyglutamate + NADH + H+ <=> L-4-Hydroxyglutamate semialdehyde + NAD+ + H2O (R05051, EC 1.2.1.88). Catalysed by RHH-type transcriptional regulator, proline utilization regulon repressor / proline dehydrogenase / delta 1-pyrroline-5-carboxylate dehydrogenase: putA.
Glyoxylate <=> Glycolate. Glycolate + Acceptor <=> Glyoxylate + Reduced acceptor (R00476, EC 1.1.99.14). Catalysed by glycolate dehydrogenase FAD-binding subunit: glcE; glycolate dehydrogenase iron-sulfur subunit: glcF.
Glycolaldehyde <=> Glycolate. Glycolaldehyde + NAD+ + H2O <=> Glycolate + NADH + H+ (R01333, EC 1.2.1.21). Catalysed by lactaldehyde dehydrogenase / glycolaldehyde dehydrogenase: aldA (N4T19_11325).
Pyridoxine <=> Pyridoxine phosphate. ATP + Pyridoxine <=> ADP + Pyridoxine phosphate (R01909, EC 2.7.1.35). Catalysed by pyridoxine kinase: pdxY (N4T19_15310).
Hydroxypyruvate <=> 2-Hydroxy-3-oxopropanoate (R01394, EC 5.3.1.22). Catalysed by hydroxypyruvate isomerase: hyi (N4T19_20410).
Acetate <=> Acetyl adenylate. ATP + Acetate <=> Diphosphate + Acetyl adenylate (R00316, EC 6.2.1.1). Catalysed by acetyl-CoA synthetase: acs.
Acetyl adenylate <=> Acetyl-CoA. Acetyl adenylate + CoA <=> AMP + Acetyl-CoA (R00236, EC 6.2.1.1). Catalysed by acetyl-CoA synthetase: acs.
Acetaldehyde <=> Acetate. Acetaldehyde + NAD+ + H2O <=> Acetate + NADH + H+ (R00710, EC 1.2.1.3). Catalysed by aldehyde dehydrogenase (NAD+): N4T19_05085.
Methylglyoxal <=> Pyruvate. Methylglyoxal + NAD+ + H2O <=> Pyruvate + NADH + H+ (R00203, EC 1.2.1.22). Catalysed by lactaldehyde dehydrogenase / glycolaldehyde dehydrogenase: aldA.
Pyruvate <=> Acetyl-CoA. Pyruvate + CoA + NAD+ <=> Acetyl-CoA + CO2 + NADH + H+ (R00209, EC 1.2.1.104). Catalysed by pyruvate dehydrogenase E1 component: aceE (N4T19_04595), mdeB (N4T19_13285); dihydrolipoyl dehydrogenase: lpdA; pyruvate dehydrogenase E2 component (dihydrolipoyllysine-residue acetyltransferase): aceF (N4T19_04590).
Pyruvate <=> (R)-Lactate. (R)-Lactate + NAD+ <=> Pyruvate + NADH + H+ (R00704, EC 1.1.1.28). Catalysed by D-lactate dehydrogenase (quinone): dld (N4T19_17140).
L-Cysteate <=> 3-Sulfopyruvate. L-Cysteate + 2-Oxoglutarate <=> 3-Sulfopyruvate + L-Glutamate (R02433, EC 2.6.1.1). Catalysed by aspartate aminotransferase: N4T19_13955.
3-Sulfinylpyruvate <=> 3-Sulfino-L-alanine. 3-Sulfino-L-alanine + 2-Oxoglutarate <=> 3-Sulfinylpyruvate + L-Glutamate (R02619, EC 2.6.1.1). Catalysed by aspartate aminotransferase: N4T19_13955.
3-Sulfino-L-alanine <=> Sulfur dioxide. 3-Sulfino-L-alanine <=> L-Alanine + Sulfur dioxide (R00863, EC 4.1.1.12). Catalysed by aspartate 4-decarboxylase: N4T19_09250.
Pyruvate <=> (R)-Lactate. (R)-Lactate + Quinone <=> Pyruvate + Hydroquinone (R11591, EC 1.1.5.12). Catalysed by D-lactate dehydrogenase (quinone): dld.
Mercaptopyruvate <=> L-Cysteine. L-Cysteine + 2-Oxoglutarate <=> Mercaptopyruvate + Glutamate (R00896, EC 2.6.1.1). Catalysed by aspartate aminotransferase: N4T19_13955.
Phosphoenolpyruvate <=> Pyruvate. Nucleoside triphosphate + Pyruvate <=> NDP + Phosphoenolpyruvate (R02320, EC 2.7.1.40). Catalysed by pyruvate kinase: pyk.
2-Oxoglutarate <=> Succinyl-CoA. 2-Oxoglutarate + CoA + NAD+ <=> Succinyl-CoA + CO2 + NADH + H+ (R08549, EC 1.2.1.105). Catalysed by dihydrolipoyl dehydrogenase: lpdA; 2-oxoglutarate dehydrogenase E2 component (dihydrolipoamide succinyltransferase): odhB.
(3S)-Citramalyl-CoA <=> (S)-2-Methylmalate. Succinyl-CoA + (S)-2-Methylmalate <=> Succinate + (3S)-Citramalyl-CoA (R03154, EC 2.8.3.22). Catalysed by itaconate CoA-transferase: N4T19_16035.
4-Hydroxybutanoic acid <=> Succinate semialdehyde. 4-Hydroxybutanoic acid + NAD+ <=> Succinate semialdehyde + NADH + H+ (R01644, EC 1.1.1.61). Catalysed by 4-hydroxybutyrate dehydrogenase: N4T19_01240.
2-Methylpropanoyl-CoA <=> 2-Methylprop-2-enoyl-CoA. 2-Methylpropanoyl-CoA + Acceptor <=> 2-Methylprop-2-enoyl-CoA + Reduced acceptor (R02661, EC 1.3.8.7). Catalysed by acyl-CoA dehydrogenase: N4T19_06170.
(S)-3-Hydroxyisobutyrate <=> (S)-Methylmalonate semialdehyde. (S)-3-Hydroxyisobutyrate + NAD+ <=> (S)-Methylmalonate semialdehyde + NADH + H+ (R05066, EC 1.1.1.31). Catalysed by 3-hydroxyisobutyrate dehydrogenase: mmsB (N4T19_05145).
(S)-Methylmalonate semialdehyde <=> Propanoyl-CoA. (S)-Methylmalonate semialdehyde + CoA + NAD+ <=> Propanoyl-CoA + CO2 + NADH + H+ (R00935, EC 1.2.1.27). Catalysed by malonate-semialdehyde dehydrogenase (acetylating) / methylmalonate-semialdehyde dehydrogenase: N4T19_05125, N4T19_16780.
(S)-Methylmalonate semialdehyde <=> Methylmalonate. (S)-Methylmalonate semialdehyde + NAD+ + H2O <=> Methylmalonate + NADH + H+ (R03869, EC 1.2.1.3). Catalysed by aldehyde dehydrogenase (NAD+): N4T19_05085.
(S)-Methylmalonate semialdehyde <=> L-3-Aminoisobutanoate. L-Alanine + (S)-Methylmalonate semialdehyde <=> Pyruvate + L-3-Aminoisobutanoate (R04187, EC 2.6.1.18). Catalysed by beta-alanine--pyruvate transaminase: N4T19_16775.
2-Phenylacetamide <=> Phenylacetic acid. 2-Phenylacetamide + H2O <=> Phenylacetic acid + Ammonia (R02540, EC 3.5.1.4). Catalysed by amidase: N4T19_16635, N4T19_16820.
L-Phenylalanine <=> 2-Phenylacetamide. L-Phenylalanine + Oxygen <=> 2-Phenylacetamide + CO2 (R00698, EC 1.11.1.21). Catalysed by catalase-peroxidase: katG (N4T19_05550).
L-Phenylalanine <=> L-Tyrosine. Tetrahydrobiopterin + L-Phenylalanine + Oxygen <=> Dihydrobiopterin + L-Tyrosine + H2O (R01795, EC 1.14.16.1). Catalysed by phenylalanine-4-hydroxylase: phhA (N4T19_19410).
4-Coumaryl alcohol <=> p-Hydroxyphenyl lignin (R04007, EC 1.11.1.21). Catalysed by catalase-peroxidase: katG.
Coniferyl alcohol <=> Guaiacyl lignin (R02596, EC 1.11.1.21). Catalysed by catalase-peroxidase: katG.
Sinapyl alcohol <=> Syringyl lignin (R03919, EC 1.11.1.21). Catalysed by catalase-peroxidase: katG.
Itaconate <=> Itaconyl-CoA. ATP + Itaconate + CoA <=> ADP + Orthophosphate + Itaconyl-CoA (R02404, EC 6.2.1.5). Catalysed by succinyl-CoA synthetase alpha subunit: sucD; succinyl-CoA synthetase beta subunit: sucC.
Itaconate <=> Itaconyl-CoA. Succinyl-CoA + Itaconate <=> Succinate + Itaconyl-CoA (R02407, EC 2.8.3.-). Catalysed by itaconate CoA-transferase: N4T19_16035.
GDP <=> GTP. GTP + Pyruvate <=> GDP + Phosphoenolpyruvate (R00430, EC 2.7.1.40). Catalysed by pyruvate kinase: pyk.
Xanthosine 5'-phosphate <=> Xanthosine. Xanthosine 5'-phosphate + H2O <=> Xanthosine + Orthophosphate (R02719, EC 3.1.3.5). Catalysed by 5'-nucleotidase: N4T19_20370; 5'/3'-nucleotidase: surE.
dGTP <=> Deoxyguanosine. dGTP + H2O <=> Deoxyguanosine + Triphosphate (R01856, EC 3.1.5.1). Catalysed by dGTPase: N4T19_12090.
Deoxyguanosine <=> dGMP. dGMP + H2O <=> Deoxyguanosine + Orthophosphate (R01968, EC 3.1.3.5). Catalysed by 5'-nucleotidase: N4T19_20370; 5'/3'-nucleotidase: surE.
Tetrahydrofolate <=> 10-Formyltetrahydrofolate. 10-Formyltetrahydrofolate + H2O <=> Formate + Tetrahydrofolate (R00944, EC 3.5.1.10). Catalysed by formyltetrahydrofolate deformylase: purU (N4T19_18530).
Tetrahydrofolate <=> 10-Formyltetrahydrofolate. L-Methionyl-tRNA + 10-Formyltetrahydrofolate <=> Tetrahydrofolate + N-Formylmethionyl-tRNA (R03940, EC 2.1.2.9). Catalysed by methionyl-tRNA formyltransferase: fmt (N4T19_18120).
Tetrahydrofolate <=> 5,10-Methenyltetrahydrofolate. 5'-Phosphoribosylglycinamide + 5,10-Methenyltetrahydrofolate + H2O <=> 5'-Phosphoribosyl-N-formylglycinamide + Tetrahydrofolate (R04326, EC 2.1.2.2). Catalysed by phosphoribosylglycinamide formyltransferase 1: purN.
AMP <=> Adenine. AMP + H2O <=> Adenine + D-Ribose 5-phosphate (R00182, EC 3.2.2.4). Catalysed by AMP nucleosidase: N4T19_18910.
AMP <=> Adenosine. ATP + Adenosine <=> ADP + AMP (R00185, EC 2.7.1.20). Catalysed by adenosine kinase: N4T19_12220.
dATP <=> dADP. dATP + Pyruvate <=> dADP + Phosphoenolpyruvate (R01138, EC 2.7.1.40). Catalysed by pyruvate kinase: pyk.
dADP <=> dAMP. ATP + dAMP <=> ADP + dADP (R01547, EC 2.7.4.3). Catalysed by adenylate kinase: adk.
dAMP <=> Deoxyadenosine. dAMP + H2O <=> Deoxyadenosine + Orthophosphate (R02088, EC 3.1.3.5). Catalysed by 5'-nucleotidase: N4T19_20370; 5'/3'-nucleotidase: surE.
Methanesulfonic acid <=> Sulfite. Methanesulfonic acid + Reduced FMN + Oxygen <=> FMN + Sulfite + H2O + Formaldehyde (R10206, EC 1.14.14.34, 1.14.14.5). Catalysed by alkanesulfonate monooxygenase: ssuD (N4T19_18465).
Cob(I)yrinate a,c diamide <=> Adenosyl cobyrinate a,c diamide. Cob(I)yrinate a,c diamide + ATP <=> Adenosyl cobyrinate a,c diamide + Triphosphate (R05220, EC 2.5.1.17). Catalysed by cob(I)alamin adenosyltransferase: cobO.
Hypoxanthine <=> Adenine. Adenine + H2O <=> Hypoxanthine + Ammonia (R01244, EC 3.5.4.2). Catalysed by adenine deaminase: N4T19_22450.
Dimethylallyl diphosphate <=> tRNA containing 6-isopentenyladenosine. Dimethylallyl diphosphate + tRNA adenine <=> Diphosphate + tRNA containing 6-isopentenyladenosine (R01122, EC 2.5.1.75). Catalysed by tRNA dimethylallyltransferase: miaA (N4T19_00375).
3-Methyl-2-oxobutanoic acid <=> L-Valine. L-Valine + Pyruvate <=> 3-Methyl-2-oxobutanoic acid + L-Alanine (R01215, EC 2.6.1.66). Catalysed by alanine-synthesizing transaminase: N4T19_21900.
D-Fructose 1-phosphate <=> Glycerone phosphate. D-Fructose 1-phosphate <=> Glycerone phosphate + D-Glyceraldehyde (R02568, EC 4.1.2.13). Catalysed by fructose-bisphosphate aldolase, class II: fba.
CMP <=> Cytidine. CMP + H2O <=> Cytidine + Orthophosphate (R00511, EC 3.1.3.5). Catalysed by 5'-nucleotidase: N4T19_20370; 5'/3'-nucleotidase: surE.
dUDP <=> dUMP. ATP + dUMP <=> ADP + dUDP (R02098, EC 2.7.4.9). Catalysed by dTMP kinase: tmk.
L-Serine <=> Dehydroalanine. L-Serine <=> Dehydroalanine + H2O (R00590, EC 4.3.1.17). Catalysed by L-serine/L-threonine ammonia-lyase: N4T19_07390.
Chitobiose <=> N-Acetyl-D-glucosamine. Chitobiose + H2O <=> 2 N-Acetyl-D-glucosamine (R00022, EC 3.2.1.52). Catalysed by beta-N-acetylhexosaminidase: nagZ (N4T19_21725).
Uroporphyrinogen I <=> Coproporphyrinogen I. Uroporphyrinogen I <=> Coproporphyrinogen I + 4 CO2 (R04972, EC 4.1.1.37). Catalysed by uroporphyrinogen decarboxylase: hemE.
Heme <=> Heme O. Heme + H2O + trans,trans-Farnesyl diphosphate <=> Heme O + Diphosphate (R07411, EC 2.5.1.141). Catalysed by heme o synthase: cyoE (N4T19_21255).
Hydroxyproline <=> L-1-Pyrroline-3-hydroxy-5-carboxylate. Hydroxyproline + NAD+ <=> L-1-Pyrroline-3-hydroxy-5-carboxylate + NADH + H+ (R03291, EC 1.5.1.2). Catalysed by pyrroline-5-carboxylate reductase: proC.
Hydroxyproline <=> L-1-Pyrroline-3-hydroxy-5-carboxylate. Hydroxyproline + NADP+ <=> L-1-Pyrroline-3-hydroxy-5-carboxylate + NADPH + H+ (R03293, EC 1.5.1.2). Catalysed by pyrroline-5-carboxylate reductase: proC.
UMP <=> Uridine. UMP + H2O <=> Uridine + Orthophosphate (R00963, EC 3.1.3.5). Catalysed by 5'-nucleotidase: N4T19_20370; 5'/3'-nucleotidase: surE.
UMP <=> Uracil. UMP + Diphosphate <=> Uracil + 5-Phospho-alpha-D-ribose 1-diphosphate (R00966, EC 2.4.2.9). Catalysed by uracil phosphoribosyltransferase: upp (N4T19_04125).
Thiamin diphosphate <=> Thiamin monophosphate. Thiamin diphosphate + H2O <=> Thiamin monophosphate + Orthophosphate (R00615, EC 3.6.1.-). Catalysed by ribosome biogenesis GTPase / thiamine phosphate phosphatase: rsgA.
Thiamin diphosphate <=> Thiamin triphosphate. Thiamin diphosphate + ADP <=> Thiamin triphosphate + AMP (R11319, EC 2.7.4.3). Catalysed by adenylate kinase: adk.
Menaquinone <=> Menaquinol. Menaquinone + H+ + NADH <=> Menaquinol + NAD+ (R02964, EC 1.6.5.2). Catalysed by NAD(P)H dehydrogenase (quinone): wrbA (N4T19_06690).
3,4-Dihydroxybenzoate <=> 4-Carboxy-2-hydroxymuconate semialdehyde. 3,4-Dihydroxybenzoate + Oxygen <=> 4-Carboxy-2-hydroxymuconate semialdehyde (R01632, EC 1.13.11.8). Catalysed by protocatechuate 4,5-dioxygenase, alpha chain: ligA (N4T19_01940).
